One subsystem of iML1515_TRBA (SchubertP/DeleteriousGenes), a genome-scale metabolic model of Escherichia coli str. K-12 substr. MG1655: 267 reactions and 175 genes (part 1 of 2).
The model file names no subsystems; reactions are grouped by the subsystem or pathway that their identifiers have in BiGG, VMH, KEGG or MetaCyc, so a group may be only a fragment of its pathway.

reaction | equation | compartment | EC | gene rule | PMID
3,4-Dihydroxy-2-butanone-4-phosphate synthase | D-Ribulose 5-phosphate → 3,4-dihydroxy-2-butanone 4-phosphate + Formate + H+ + flux forward coupling for R_DB4PS + fwd efficiency DB4PS_enzyme | cytosol | 4.1.99.12 | ribB | -
Riboflavin synthase | 4-(1-D-Ribitylamino)-5-aminouracil + 3,4-dihydroxy-2-butanone 4-phosphate → 6,7-Dimethyl-8-(1-D-ribityl)lumazine + 2 H2O + Phosphate + flux forward coupling for R_RBFSa + fwd efficiency RBFSa_enzyme | cytosol | 2.5.1.78, 2.5.1.9 | ribE | -
Riboflavin synthase | 2 6,7-Dimethyl-8-(1-D-ribityl)lumazine → 4-(1-D-Ribitylamino)-5-aminouracil + Riboflavin + flux forward coupling for R_RBFSb + fwd efficiency RBFSb_enzyme | cytosol | 2.5.1.9 | ribC | -
Riboflavin kinase | ATP + Riboflavin → ADP + FMN + H+ + flux forward coupling for R_RBFK + fwd efficiency RBFK_enzyme | cytosol | 2.7.1.26 | ribF | -
FMN adenylyltransferase | ATP + FMN + H+ → FAD + Diphosphate + flux forward coupling for R_FMNAT + fwd efficiency FMNAT_enzyme | cytosol | 2.7.7.2 | ribF | -
Acid phosphatase (FMN) (iso1) | FMN + H2O → Phosphate + Riboflavin + flux forward coupling for R_ACP1_FMN + fwd efficiency ACP1_FMN_iso1_enzyme | cytosol | 3.1.3.102, 3.1.3.2 | cof | -
Flavin reductase (NAD) | H+ + NADH + Riboflavin → NAD+ + Reduced riboflavin + flux forward coupling for R_FLVRx + fwd efficiency FLVRx_enzyme | cytosol | 1.5.1.36, 1.5.1.41 | fre | -
Flavin reductase (iso1) | H+ + NADPH + Riboflavin → NADP+ + Reduced riboflavin + flux forward coupling for R_FLVR + fwd efficiency FLVR_iso1_enzyme | cytosol | 1.5.1.30, 1.5.1.41 | cysI and cysJ | -
Flavin reductase (iso2) | H+ + NADPH + Riboflavin → NADP+ + Reduced riboflavin + flux forward coupling for R_FLVR + fwd efficiency FLVR_iso2_enzyme | cytosol | 1.5.1.30, 1.5.1.41 | fre | -
Acid phosphatase (FMN) (iso2) | FMN + H2O → Phosphate + Riboflavin + flux forward coupling for R_ACP1_FMN + fwd efficiency ACP1_FMN_iso2_enzyme | cytosol | 3.1.3.102, 3.1.3.2 | ybjI | -
Acid phosphatase (FMN) (iso3) | FMN + H2O → Phosphate + Riboflavin + flux forward coupling for R_ACP1_FMN + fwd efficiency ACP1_FMN_iso3_enzyme | cytosol | 3.1.3.102, 3.1.3.2 | yigB | -
FMN reductase (iso1) | FMN + H+ + NADPH → Reduced FMN + NADP+ + flux forward coupling for R_FMNRx2 + fwd efficiency FMNRx2_iso1_enzyme | cytosol | 1.5.1.-, 1.5.1.38, 1.5.1.39 | ssuE | -
FMN reductase (iso2) | FMN + H+ + NADPH → Reduced FMN + NADP+ + flux forward coupling for R_FMNRx2 + fwd efficiency FMNRx2_iso2_enzyme | cytosol | 1.5.1.-, 1.5.1.38, 1.5.1.39 | cysI and cysJ | -
FMN reductase (iso3) | FMN + H+ + NADPH → Reduced FMN + NADP+ + flux forward coupling for R_FMNRx2 + fwd efficiency FMNRx2_iso3_enzyme | cytosol | 1.5.1.-, 1.5.1.38, 1.5.1.39 | fre | -
FMN reductase (iso1) | FMN + H+ + NADH → Reduced FMN + NAD+ + flux forward coupling for R_FMNRx + fwd efficiency FMNRx_iso1_enzyme | cytosol | 1.5.1.-, 1.5.1.36, 1.5.1.39, 1.5.1.41, 1.5.1.42 | ssuE | -
FMN reductase (iso2) | FMN + H+ + NADH → Reduced FMN + NAD+ + flux forward coupling for R_FMNRx + fwd efficiency FMNRx_iso2_enzyme | cytosol | 1.5.1.-, 1.5.1.36, 1.5.1.39, 1.5.1.41, 1.5.1.42 | fre | -
NAD kinase | ATP + NAD+ → ADP + H+ + NADP+ + flux forward coupling for R_NADK + fwd efficiency NADK_enzyme | cytosol | 2.7.1.23 | nadK | -
Glutamyl-tRNA reductase | L-Glutamyl-tRNA(Glu) + H+ + NADPH → L-Glutamate 1-semialdehyde + NADP+ + TRNA (Glu) + fwd efficiency GLUTRR_enzyme | cytosol | 1.2.1.70 | hemA | -
Glutamate-1-semialdehyde aminotransferase | L-Glutamate 1-semialdehyde → 5-Amino-4-oxopentanoate + flux forward coupling for R_G1SAT + fwd efficiency G1SAT_enzyme | cytosol | 5.4.3.8 | hemL | -
Porphobilinogen synthase | 2 5-Amino-4-oxopentanoate → 2 H2O + H+ + Porphobilinogen + flux forward coupling for R_PPBNGS + fwd efficiency PPBNGS_enzyme | cytosol | 4.2.1.24 | hemB | -
Hydroxymethylbilane synthase | H2O + 4 Porphobilinogen → Hydroxymethylbilane + 4 Ammonium + flux forward coupling for R_HMBS + fwd efficiency HMBS_enzyme | cytosol | 2.5.1.61, 4.3.1.8 | hemC | -
Uroporphyrinogen-III synthase | Hydroxymethylbilane → H2O + Uroporphyrinogen III + fwd efficiency UPP3S_enzyme | cytosol | 4.2.1.75 | hemD | -
Uroporphyrinogen decarboxylase (uroporphyrinogen III) | 4 H+ + Uroporphyrinogen III → 4 CO2 + Coproporphyrinogen III + fwd efficiency UPPDC1_enzyme | cytosol | 4.1.1.37 | hemE | -
Coproporphyrinogen oxidase (O2 required) | Coproporphyrinogen III + 2 H+ + O2 → 2 CO2 + 2 H2O + Protoporphyrinogen IX + fwd efficiency CPPPGO_enzyme | cytosol | 1.3.3.3 | hemF | -
Protoporphyrinogen oxidase (aerobic) | 1.5 O2 + Protoporphyrinogen IX → 3 H2O + Protoporphyrin + fwd efficiency PPPGO_enzyme | cytosol | 1.3.3.4 | hemG | -
Ferrochelatase | Fe2+ + Protoporphyrin → 2 H+ + Protoheme + fwd efficiency FCLT_enzyme | cytosol | 4.99.1.1 | hemH | -
Heme O synthase | Farnesyl diphosphate + H2O + Protoheme → Heme O + Diphosphate + fwd efficiency HEMEOS_enzyme | cytosol | 2.5.1.- | cyoE | -
Protoporphyrinogen oxidase (anaerobic) | 3 Fumarate + Protoporphyrinogen IX → Protoporphyrin + 3 Succinate + fwd efficiency PPPGO3_enzyme | cytosol | 1.3.3.4 | hemG | -
Oxygen Independent coproporphyrinogen-III oxidase | 2 S-Adenosyl-L-methionine + Coproporphyrinogen III → 2 CO2 + 2 5'-Deoxyadenosine + 2 L-Methionine + Protoporphyrinogen IX + fwd efficiency CPPPGO2_enzyme | cytosol | 1.3.98.3, 1.3.99.22 | hemN | -
5'-deoxyadenosine nuclosidase | 5'-Deoxyadenosine + H2O → 5'-deoxyribose + Adenine + flux forward coupling for R_5DOAN + fwd efficiency 5DOAN_enzyme | cytosol | - | mtn | -
Uroporphyrinogen methyltransferase | 2 S-Adenosyl-L-methionine + Uroporphyrinogen III → 2 S-Adenosyl-L-homocysteine + Dihydrosirohydrochlorin + H+ + fwd efficiency UPP3MT_enzyme | cytosol | 2.1.1.107 | cysG | -
Sirohydrochlorin dehydrogenase (NAD) | Dihydrosirohydrochlorin + NAD+ → H+ + NADH + Sirohydrochlorin + fwd efficiency SHCHD2_enzyme | cytosol | 1.3.1.76 | cysG | -
Sirohydrochlorin ferrochelatase | Fe2+ + Sirohydrochlorin → 3 H+ + Siroheme + fwd efficiency SHCHF_enzyme | cytosol | 4.99.1.4 | cysG | -
Glutamate-1-semialdehyde aminotransferase (rev) | 5-Amino-4-oxopentanoate → L-Glutamate 1-semialdehyde + flux reverse coupling for R_G1SAT + rev efficiency G1SAT_enzyme | cytosol | 5.4.3.8 | hemL | -
GTP cyclohydrolase II (25drapp) | GTP + 3 H2O → 2,5-Diamino-6-(ribosylamino)-4-(3H)-pyrimidinone 5'-phosphate + Formate + 2 H+ + Diphosphate + fwd efficiency GTPCII2_enzyme | cytosol | 3.5.4.25 | ribA | -
Diaminohydroxyphosphoribosylaminopryrimidine deaminase (25drapp) | 2,5-Diamino-6-(ribosylamino)-4-(3H)-pyrimidinone 5'-phosphate + H2O + H+ → 5-Amino-6-(5'-phosphoribosylamino)uracil + Ammonium + fwd efficiency DHPPDA2_enzyme | cytosol | 3.5.4.26 | ribD | -
5-amino-6-(5-phosphoribosylamino)uracil reductase | 5-Amino-6-(5'-phosphoribosylamino)uracil + H+ + NADPH → 5-Amino-6-(5'-phosphoribitylamino)uracil + NADP+ + flux forward coupling for R_APRAUR + fwd efficiency APRAUR_enzyme | cytosol | 1.1.1.193 | ribD | -
Pyrimidine phosphatase (iso1) | 5-Amino-6-(5'-phosphoribitylamino)uracil + H2O → 4-(1-D-Ribitylamino)-5-aminouracil + Phosphate + flux forward coupling for R_PMDPHT + fwd efficiency PMDPHT_iso1_enzyme | cytosol | 3.1.3.-, 3.1.3.104 | ybjI | -
Pyrimidine phosphatase (iso2) | 5-Amino-6-(5'-phosphoribitylamino)uracil + H2O → 4-(1-D-Ribitylamino)-5-aminouracil + Phosphate + flux forward coupling for R_PMDPHT + fwd efficiency PMDPHT_iso2_enzyme | cytosol | 3.1.3.-, 3.1.3.104 | yigB | -
FAD reductase | FAD + H+ + NADH → FADH2 + NAD+ + flux forward coupling for R_FADRx + fwd efficiency FADRx_enzyme | cytosol | 1.5.1.36, 1.5.1.37, 1.5.1.45 | fre | -
GTP diphosphokinase | ATP + GTP → AMP + Guanosine 3'-diphosphate 5'-triphosphate + H+ + flux forward coupling for R_GTPDPK + fwd efficiency GTPDPK_enzyme | cytosol | 2.7.6.5 | relA | -
Guanosine-5'-triphosphate,3'-diphosphate diphosphatase | Guanosine 3'-diphosphate 5'-triphosphate + H2O → H+ + Phosphate + Guanosine 3',5'-bis(diphosphate) + flux forward coupling for R_GTPDPDP + fwd efficiency GTPDPDP_enzyme | cytosol | 3.6.1.11, 3.6.1.40 | gpp | -
Guanosine-3',5'-bis(diphosphate) 3'-diphosphatase | H2O + Guanosine 3',5'-bis(diphosphate) → GDP + Diphosphate + flux forward coupling for R_PPGPPDP + fwd efficiency PPGPPDP_enzyme | cytosol | 3.1.7.2 | spoT | -
Guanosine 3'-diphosphate 5'-triphosphate 3'-diphosphatase | Guanosine 3'-diphosphate 5'-triphosphate + H2O → GTP + Diphosphate + flux forward coupling for R_GDPTPDP + fwd efficiency GDPTPDP_enzyme | cytosol | 3.1.7.2 | spoT | -
NAD nucleosidase | H2O + NAD+ → ADPribose + H+ + Nicotinamide + flux forward coupling for R_NADN | cytosol | 3.2.2.5, 3.2.2.6, 3.5.1.- | - | -
Nicotinamidase | H2O + Nicotinamide → Nicotinate + Ammonium + flux forward coupling for R_NNAM + fwd efficiency NNAM_enzyme | cytosol | 3.5.1.19 | pncA | -
Nicotinic acid mononucleotide pyrophosphorylase | ATP + H2O + Nicotinate + 5-Phospho-alpha-D-ribose 1-diphosphate → ADP + Nicotinate D-ribonucleotide + Phosphate + Diphosphate + flux forward coupling for R_NAMNPP + fwd efficiency NAMNPP_enzyme | cytosol | 6.3.4.21 | pncB | -
Nicotinate-nucleotide dimethylbenzimidazole phosphoribosyltransferase | 5,6-Dimethylbenzimidazole + Nicotinate D-ribonucleotide → N1-(5-Phospho-alpha-D-ribosyl)-5,6-dimethylbenzimidazole + H+ + Nicotinate + flux forward coupling for R_NNDMBRT + fwd efficiency NNDMBRT_enzyme | cytosol | 2.4.2.21 | cobT | -
Alpha-ribazole 5-phosphate phosphatase | N1-(5-Phospho-alpha-D-ribosyl)-5,6-dimethylbenzimidazole + H2O → Phosphate + N1-(alpha-D-ribosyl)-5,6-dimethylbenzimidazole + flux forward coupling for R_RZ5PP + fwd efficiency RZ5PP_enzyme | cytosol | 3.1.3.73 | cobC | -
Adenosylcobalamin 5'-phosphate synthase | Adenosine-GDP-cobinamide + N1-(alpha-D-ribosyl)-5,6-dimethylbenzimidazole → Adenosylcobalamin + GMP + H+ + fwd efficiency ADOCBLS_enzyme | cytosol | 2.7.8.26 | cobS | -
Cob(I)alamin adenosyltransferase | ATP + Cob(I)alamin + H+ + rev efficiency CBLAT_enzyme ⇌ Adenosylcobalamin + Inorganic triphosphate + fwd efficiency CBLAT_enzyme | cytosol | 2.5.1.17 | btuR | -
Cobinamide adenyltransferase | ATP + Cobinamide + H+ + rev efficiency CBIAT_enzyme ⇌ Adenosyl cobinamide + Inorganic triphosphate + fwd efficiency CBIAT_enzyme | cytosol | 2.5.1.17 | btuR | -
Adenosyl cobinamide kinase | Adenosyl cobinamide + ATP → Adenosyl cobinamide phosphate + ADP + H+ + fwd efficiency ADOCBIK_enzyme | cytosol | 2.7.1.156 | cobU | -
Adenosyl cobinamide phosphate guanyltransferase | Adenosyl cobinamide phosphate + GTP + H+ → Adenosine-GDP-cobinamide + Diphosphate + fwd efficiency ACBIPGT_enzyme | cytosol | 2.7.7.62 | cobU | -
Hydroxyethylthiazole kinase | 4-Methyl-5-(2-hydroxyethyl)-thiazole + ATP → 4-Methyl-5-(2-phosphoethyl)-thiazole + ADP + H+ + flux forward coupling for R_HETZK + fwd efficiency HETZK_enzyme | cytosol | 2.7.1.50 | thiM | -
Thiamine-phosphate diphosphorylase | 2-Methyl-4-amino-5-hydroxymethylpyrimidine diphosphate + 4-Methyl-5-(2-phosphoethyl)-thiazole + H+ → Diphosphate + Thiamin monophosphate + flux forward coupling for R_TMPPP + fwd efficiency TMPPP_enzyme | cytosol | 2.5.1.3 | thiE | -
Thiamine-phosphate kinase | ATP + Thiamin monophosphate → ADP + Thiamine diphosphate + flux forward coupling for R_TMPK + fwd efficiency TMPK_enzyme | cytosol | 2.7.4.16 | thiL | -
Thiamin pyrophosphatase | H2O + Thiamine diphosphate → H+ + Phosphate + Thiamin monophosphate + flux forward coupling for R_TDP + fwd efficiency TDP_enzyme | cytosol | 3.6.1.-, 3.6.1.15 | nudJ | -
ThDP adenylyl transferase | ADP + H+ + Thiamine diphosphate → Adenosine thiamine triphosphate + Phosphate + flux forward coupling for R_ThDPAT | cytosol | 2.7.7 | - | -
Aspartate 1-decarboxylase | L-Aspartate + H+ → Beta-Alanine + CO2 + flux forward coupling for R_ASP1DC + fwd efficiency ASP1DC_enzyme | cytosol | 4.1.1.11, 4.1.1.15 | panD | -
Pantothenate synthase | Beta-Alanine + ATP + (R)-Pantoate → AMP + H+ + (R)-Pantothenate + Diphosphate + flux forward coupling for R_PANTS + fwd efficiency PANTS_enzyme | cytosol | 6.3.2.1 | panC | -
Pantothenate kinase | ATP + (R)-Pantothenate → D-4'-Phosphopantothenate + ADP + H+ + flux forward coupling for R_PNTK + fwd efficiency PNTK_enzyme | cytosol | 2.7.1.33 | coaA | -
Phosphopantothenate-cysteine ligase | D-4'-Phosphopantothenate + CTP + L-Cysteine → N-((R)-4-Phosphopantothenoyl)-L-cysteine + CMP + H+ + Diphosphate + flux forward coupling for R_PPNCL2 + fwd efficiency PPNCL2_enzyme | cytosol | 6.3.2.5 | dfp | -
Phosphopantothenoylcysteine decarboxylase | N-((R)-4-Phosphopantothenoyl)-L-cysteine + H+ → CO2 + Pantetheine 4'-phosphate + flux forward coupling for R_PPCDC + fwd efficiency PPCDC_enzyme | cytosol | 4.1.1.36 | dfp | -
Pantetheine-phosphate adenylyltransferase | ATP + H+ + Pantetheine 4'-phosphate → Dephospho-CoA + Diphosphate + flux forward coupling for R_PTPATi + fwd efficiency PTPATi_enzyme | cytosol | 2.7.7.3 | coaD | -
Dephospho-CoA kinase | ATP + Dephospho-CoA → ADP + CoA + H+ + flux forward coupling for R_DPCOAK + fwd efficiency DPCOAK_enzyme | cytosol | 2.7.1.24 | coaE | -
Triphosphoribosyl-dephospho-CoA synthase | ATP + Dephospho-CoA → 2'-(5''-triphosphoribosyl)-3'-dephospho-CoA + Adenine + flux forward coupling for R_TPRDCOAS + fwd efficiency TPRDCOAS_enzyme | cytosol | 2.4.2.52 | citG | -
NAD synthase (nh3) | ATP + Deamino-NAD+ + Ammonium → AMP + H+ + NAD+ + Diphosphate + flux forward coupling for R_NADS1 + fwd efficiency NADS1_enzyme | cytosol | 6.3.1.5, 6.3.5.1 | nadE | -
1-Deoxy-D-xylulose kinase | ATP + 1-deoxy-D-xylulose → ADP + 1-deoxy-D-xylulose 5-phosphate + H+ + flux forward coupling for R_DXYLK + fwd efficiency DXYLK_enzyme | cytosol | 2.7.1 | xylB | -
1-deoxy-D-xylulose reductoisomerase | 1-deoxy-D-xylulose 5-phosphate + H+ + NADPH → 2-C-methyl-D-erythritol 4-phosphate + NADP+ + flux forward coupling for R_DXPRIi + fwd efficiency DXPRIi_enzyme | cytosol | 1.1.1.267 | dxr | -
2-C-methyl-D-erythritol 4-phosphate cytidylyltransferase | 2-C-methyl-D-erythritol 4-phosphate + CTP + H+ → 4-(cytidine 5'-diphospho)-2-C-methyl-D-erythritol + Diphosphate + flux forward coupling for R_MEPCT + fwd efficiency MEPCT_enzyme | cytosol | 2.7.7.60 | ispD | -
4-(cytidine 5'-diphospho)-2-C-methyl-D-erythritol kinase | 4-(cytidine 5'-diphospho)-2-C-methyl-D-erythritol + ATP → 2-phospho-4-(cytidine 5'-diphospho)-2-C-methyl-D-erythritol + ADP + H+ + flux forward coupling for R_CDPMEK + fwd efficiency CDPMEK_enzyme | cytosol | 2.7.1.148 | ispE | -
2-C-methyl-D-erythritol 2,4-cyclodiphosphate synthase | 2-phospho-4-(cytidine 5'-diphospho)-2-C-methyl-D-erythritol → 2-C-methyl-D-erythritol 2,4-cyclodiphosphate + CMP + flux forward coupling for R_MECDPS + fwd efficiency MECDPS_enzyme | cytosol | 4.6.1.12 | ispF | -
2C-methyl-D-erythritol 2,4 cyclodiphosphate dehydratase | 2-C-methyl-D-erythritol 2,4-cyclodiphosphate + 2 Flavodoxin reduced + H+ → 2 Flavodoxin semi oxidized + 1-hydroxy-2-methyl-2-(E)-butenyl 4-diphosphate + H2O + fwd efficiency MECDPDH5_enzyme | cytosol | - | ispG | -
1-hydroxy-2-methyl-2-(E)-butenyl 4-diphosphate reductase (dmpp) | 1-hydroxy-2-methyl-2-(E)-butenyl 4-diphosphate + H+ + NADH → Dimethylallyl diphosphate + H2O + NAD+ + flux forward coupling for R_DMPPS + fwd efficiency DMPPS_enzyme | cytosol | 1.17.1.2 | ispH | -
Dimethylallyltranstransferase | Dimethylallyl diphosphate + Isopentenyl diphosphate → Geranyl diphosphate + Diphosphate + flux forward coupling for R_DMATT + fwd efficiency DMATT_enzyme | cytosol | 2.5.1.1 | ispA | -
Geranyltranstransferase | Geranyl diphosphate + Isopentenyl diphosphate → Farnesyl diphosphate + Diphosphate + flux forward coupling for R_GRTT + fwd efficiency GRTT_enzyme | cytosol | 2.5.1.10 | ispA | -
Undecaprenyl diphosphate synthase | Farnesyl diphosphate + 8 Isopentenyl diphosphate → 8 Diphosphate + Undecaprenyl diphosphate + flux forward coupling for R_UDCPDPS + fwd efficiency UDCPDPS_enzyme | cytosol | 2.5.1.31 | ispU | -
Octaprenyl pyrophosphate synthase | Farnesyl diphosphate + 5 Isopentenyl diphosphate → All-trans-Octaprenyl diphosphate + 5 Diphosphate + flux forward coupling for R_OCTDPS + fwd efficiency OCTDPS_enzyme | cytosol | 2.5.1.90 | ispB | -
Hydroxybenzoate octaprenyltransferase | 4-Hydroxybenzoate + All-trans-Octaprenyl diphosphate → 3-Octaprenyl-4-hydroxybenzoate + Diphosphate + flux forward coupling for R_HBZOPT + fwd efficiency HBZOPT_enzyme | cytosol | 2.5.1.39 | ubiA | -
Octaprenyl-hydroxybenzoate decarboxylase | 3-Octaprenyl-4-hydroxybenzoate + H+ → 2-Octaprenylphenol + CO2 + flux forward coupling for R_OPHBDC + fwd efficiency OPHBDC_enzyme | cytosol | 4.1.1.98 | ubiD | -
2-Octaprenylphenol hydroxylase (anaerobic) | 2-Octaprenylphenol + 2 ATP + 3 H2O + NAD+ → 2-Octaprenyl-6-hydroxyphenol + 2 ADP + 3 H+ + NADH + 2 Phosphate + flux forward coupling for R_OPHHX3 | cytosol | - | - | -
2-octaprenyl-6-hydroxyphenol methylase | 2-Octaprenyl-6-hydroxyphenol + S-Adenosyl-L-methionine → 2-Octaprenyl-6-methoxyphenol + S-Adenosyl-L-homocysteine + H+ + flux forward coupling for R_OHPHM + fwd efficiency OHPHM_enzyme | cytosol | 2.1.1.222 | ubiG | -
2-octaprenyl-6-methoxyphenol hydroxylase (NADPH) | 2-Octaprenyl-6-methoxyphenol + H+ + NADPH + O2 → 2-Octaprenyl-6-methoxy-1,4-benzoquinol + H2O + NADP+ + flux forward coupling for R_OMPHHXy + fwd efficiency OMPHHXy_enzyme | cytosol | - | ubiH | -
2-Octaprenyl-6-methoxy-benzoquinol methylase | 2-Octaprenyl-6-methoxy-1,4-benzoquinol + S-Adenosyl-L-methionine → 2-Octaprenyl-3-methyl-6-methoxy- 1,4-benzoquinol + S-Adenosyl-L-homocysteine + H+ + flux forward coupling for R_OMBZLM + fwd efficiency OMBZLM_enzyme | cytosol | 2.1.1.201 | ubiE | -
2-Octaprenyl-3-methyl-6-methoxy-1,4-benzoquinol hydroxylase (anaerobic) | 2-Octaprenyl-3-methyl-6-methoxy- 1,4-benzoquinol + 2 ATP + 3 H2O + NAD+ → 2-Octaprenyl-3-methyl-5-hydroxy-6-methoxy-1,4-benzoquinol + 2 ADP + 3 H+ + NADH + 2 Phosphate + flux forward coupling for R_OMMBLHX3 | cytosol | - | - | -
3-Dimethylubiquinonol 3-methyltransferase | 2-Octaprenyl-3-methyl-5-hydroxy-6-methoxy-1,4-benzoquinol + S-Adenosyl-L-methionine → S-Adenosyl-L-homocysteine + H+ + Ubiquinol-8 + flux forward coupling for R_DMQMT + fwd efficiency DMQMT_enzyme | cytosol | 2.1.1.64 | ubiG | -
2-Octaprenyl-3-methyl-6-methoxy-1,4-benzoquinol hydroxylase (NADPHl) | 2-Octaprenyl-3-methyl-6-methoxy- 1,4-benzoquinol + H+ + NADPH + O2 → 2-Octaprenyl-3-methyl-5-hydroxy-6-methoxy-1,4-benzoquinol + H2O + NADP+ + flux forward coupling for R_OMMBLHXy + fwd efficiency OMMBLHXy_enzyme | cytosol | - | ubiF | -
2-Octaprenylphenol hydroxylase (NADPH) | 2-Octaprenylphenol + H+ + NADPH + O2 → 2-Octaprenyl-6-hydroxyphenol + H2O + NADP+ + flux forward coupling for R_OPHHXy + fwd efficiency OPHHXy_enzyme | cytosol | - | ubiI | -
1,4-dihydroxy-2-naphthoate octaprenyltransferase | 1,4-Dihydroxy-2-naphthoate + H+ + All-trans-Octaprenyl diphosphate → 2-Demethylmenaquinol 8 + CO2 + Diphosphate + flux forward coupling for R_DHNAOT4 + fwd efficiency DHNAOT4_enzyme | cytosol | 2.5.1.74 | menA | -
S-adenosylmethione:2-demthylmenaquinole methyltransferase (menaquinone 8) | 2-Demethylmenaquinol 8 + S-Adenosyl-L-methionine → S-Adenosyl-L-homocysteine + H+ + Menaquinol 8 + flux forward coupling for R_AMMQLT8 + fwd efficiency AMMQLT8_enzyme | cytosol | 2.1.1.163 | ubiE | -
Isopentenyl-diphosphate D-isomerase (rev) | Dimethylallyl diphosphate → Isopentenyl diphosphate + flux reverse coupling for R_IPDDI + rev efficiency IPDDI_enzyme | cytosol | 5.3.3.2 | idi | -
Isopentenyl-diphosphate D-isomerase | Isopentenyl diphosphate → Dimethylallyl diphosphate + flux forward coupling for R_IPDDI + fwd efficiency IPDDI_enzyme | cytosol | 5.3.3.2 | idi | -
1-hydroxy-2-methyl-2-(E)-butenyl 4-diphosphate reductase (ipdp) | 1-hydroxy-2-methyl-2-(E)-butenyl 4-diphosphate + H+ + NADH → H2O + Isopentenyl diphosphate + NAD+ + flux forward coupling for R_IPDPS + fwd efficiency IPDPS_enzyme | cytosol | 1.17.1.2 | ispH | -
Pyridoxine 5'-phosphate synthase | 1-deoxy-D-xylulose 5-phosphate + NAD+ + O-Phospho-4-hydroxy-L-threonine → CO2 + 2 H2O + H+ + NADH + Pyridoxine 5'-phosphate + Phosphate + flux forward coupling for R_PDX5PS + fwd efficiency PDX5PS_enzyme | cytosol | - | pdxA and pdxJ | -
Pyridoxine 5-phosphate phosphatase | H2O + Pyridoxine 5'-phosphate → Phosphate + Pyridoxine + flux forward coupling for R_PDXPP + fwd efficiency PDXPP_enzyme | cytosol | 3.1.3.74 | ybhA | -
Pyridoxine kinase | ATP + Pyridoxine → ADP + H+ + Pyridoxine 5'-phosphate + flux forward coupling for R_PYDXNK + fwd efficiency PYDXNK_enzyme | cytosol | 2.7.1.35 | pdxK | -
Pyridoxine 5'-phosphate oxidase | O2 + Pyridoxine 5'-phosphate → Hydrogen peroxide + Pyridoxal 5'-phosphate + flux forward coupling for R_PDX5POi + fwd efficiency PDX5POi_enzyme | cytosol | 1.4.3.5 | pdxH | -
Alanine transaminase (iso1) | L-Alanine + Pyridoxal 5'-phosphate → Pyridoxamine 5'-phosphate + Pyruvate + flux forward coupling for R_ALATA_L2 + fwd efficiency ALATA_L2_iso1_enzyme | cytosol | - | ltaE | -
Pyridoxamine 5'-phosphate oxidase | H2O + O2 + Pyridoxamine 5'-phosphate → Hydrogen peroxide + Ammonium + Pyridoxal 5'-phosphate + flux forward coupling for R_PYAM5PO + fwd efficiency PYAM5PO_enzyme | cytosol | 1.4.3.5 | pdxH | -
Alanine transaminase (iso2) | L-Alanine + Pyridoxal 5'-phosphate → Pyridoxamine 5'-phosphate + Pyruvate + flux forward coupling for R_ALATA_L2 + fwd efficiency ALATA_L2_iso2_enzyme | cytosol | - | glyA | -
Hypothetical enyme | H2O + Pyridoxamine 5'-phosphate → Phosphate + Pyridoxamine + flux forward coupling for R_HYPOE | cytosol | 3.1.3.74 | - | -
Pyridoxamine kinase | ATP + Pyridoxamine → ADP + H+ + Pyridoxamine 5'-phosphate + flux forward coupling for R_PYDAMK + fwd efficiency PYDAMK_enzyme | cytosol | 2.7.1.35 | pdxK | -
1-deoxy-D-xylulose 5-phosphate synthase | Glyceraldehyde 3-phosphate + H+ + Pyruvate → CO2 + 1-deoxy-D-xylulose 5-phosphate + flux forward coupling for R_DXPS + fwd efficiency DXPS_enzyme | cytosol | 2.2.1.7 | dxs | -
Thiazole phosphate synthesis | ATP + Dehydroglycine + 1-deoxy-D-xylulose 5-phosphate + H+ + IscS with bound sulfur + NADPH → 4-Methyl-5-(2-phosphoethyl)-thiazole + AMP + CO2 + 2 H2O + IscS sulfur acceptor protein + NADP+ + Diphosphate + fwd efficiency THZPSN3_enzyme | cytosol | - | thiI and iscS and thiH and thiF and thiS | -
ISC Cysteine desulfuration | L-Cysteine + IscS sulfur acceptor protein → L-Alanine + IscS with bound sulfur + fwd efficiency ICYSDS_enzyme | cytosol | - | iscS | -
8-amino-7-oxononanoate synthase | L-Alanine + Pimeloyl-[acyl-carrier protein] → 8-Amino-7-oxononanoate + Acyl carrier protein + CO2 + fwd efficiency AOXSr2_enzyme | cytosol | 2.3.1.47 | bioF | -
Adenosylmethionine-8-amino-7-oxononanoate transaminase | 8-Amino-7-oxononanoate + S-Adenosyl-L-methionine → S-Adenosyl-4-methylthio-2-oxobutanoate + 7,8-Diaminononanoate + flux forward coupling for R_AMAOTr + fwd efficiency AMAOTr_enzyme | cytosol | 2.6.1.62 | bioA | -
Adenosylmethionine-8-amino-7-oxononanoate transaminase (rev) | S-Adenosyl-4-methylthio-2-oxobutanoate + 7,8-Diaminononanoate → 8-Amino-7-oxononanoate + S-Adenosyl-L-methionine + flux reverse coupling for R_AMAOTr + rev efficiency AMAOTr_enzyme | cytosol | 2.6.1.62 | bioA | -
Malonyl-CoA methyltransferase | S-Adenosyl-L-methionine + Malonyl CoA → S-Adenosyl-L-homocysteine + Malonyl-CoA methyl ester + flux forward coupling for R_MALCOAMT + fwd efficiency MALCOAMT_enzyme | cytosol | - | bioC | -
3-Oxo-glutaryl-[ACP] methyl ester synthase | H+ + Malonyl-[acyl-carrier protein] + Malonyl-CoA methyl ester → CO2 + CoA + 3-Oxo-glutaryl-[acyl-carrier protein] methyl ester + fwd efficiency OGMEACPS_enzyme | cytosol | - | fabH | -
3-Oxo-glutaryl-[ACP] methyl ester reductase | H+ + NADPH + 3-Oxo-glutaryl-[acyl-carrier protein] methyl ester → 3-Hydroxyglutaryl-[acyl-carrier protein] methyl ester + NADP+ + fwd efficiency OGMEACPR_enzyme | cytosol | - | fabG | -
3-Oxo-glutaryl-[ACP] methyl ester dehydratase | 3-Hydroxyglutaryl-[acyl-carrier protein] methyl ester → Enoylglutaryl-[acyl-carrier protein] methyl ester + H2O + fwd efficiency OGMEACPD_enzyme | cytosol | 4.2.1.59 | fabZ | -
Enoylglutaryl-[ACP] methyl ester reductase | Enoylglutaryl-[acyl-carrier protein] methyl ester + H+ + NADPH → Glutaryl-[acyl-carrier protein] methyl ester + NADP+ + fwd efficiency EGMEACPR_enzyme | cytosol | 1.3.1.10 | fabI | -
3-Oxo-pimeloyl-[ACP] methyl ester synthase | Glutaryl-[acyl-carrier protein] methyl ester + H+ + Malonyl-[acyl-carrier protein] → Acyl carrier protein + CO2 + 3-Oxo-pimeloyl-[acyl-carrier protein] methyl ester + fwd efficiency OPMEACPS_enzyme | cytosol | - | fabB | -
3-Oxo-pimeloyl-[ACP] methyl ester reductase | H+ + NADPH + 3-Oxo-pimeloyl-[acyl-carrier protein] methyl ester → 3-Hydroxypimeloyl-[acyl-carrier protein] methyl ester + NADP+ + fwd efficiency OPMEACPR_enzyme | cytosol | - | fabG | -
3-Oxo-pimeloyl-[ACP] methyl ester dehydratase | 3-Hydroxypimeloyl-[acyl-carrier protein] methyl ester → Enoylpimeloyl-[acyl-carrier protein] methyl ester + H2O + fwd efficiency OPMEACPD_enzyme | cytosol | 4.2.1.59 | fabZ | -
Enoylpimeloyl-[ACP] methyl ester reductase | Enoylpimeloyl-[acyl-carrier protein] methyl ester + H+ + NADPH → NADP+ + Pimeloyl-[acyl-carrier protein] methyl ester + fwd efficiency EPMEACPR_enzyme | cytosol | 1.3.1.10 | fabI | -
Pimeloyl-[ACP] methyl ester esterase | H2O + Pimeloyl-[acyl-carrier protein] methyl ester → Methanol + Pimeloyl-[acyl-carrier protein] + fwd efficiency PMEACPE_enzyme | cytosol | 3.1.1.85 | bioH | -
Biotin synthase | [2Fe-2S] iron-sulfur cluster + S-Adenosyl-L-methionine + Dethiobiotin → [2Fe-1S] desulfurated iron-sulfur cluster + Biotin + 5'-Deoxyadenosine + H+ + L-Methionine + fwd efficiency BTS5_enzyme | cytosol | - | bioB | -
SUF [2Fe-2S] regeneration | [2Fe-1S] desulfurated iron-sulfur cluster + ATP + H2O + SufBCD scaffold complex + SufSE with bound sulfur → ADP + 5 H+ + Phosphate + SufBCD with bound [2Fe-2S] cluster + SufSE sulfur acceptor complex + fwd efficiency S2FE2SR_enzyme | cytosol | - | sufS | -
SUF [2Fe-2S] Transfer | 4 H+ + SufBCD with bound [2Fe-2S] cluster → [2Fe-2S] iron-sulfur cluster + SufBCD scaffold complex + fwd efficiency S2FE2ST_enzyme | cytosol | - | sufA | -
SUF [2Fe-2S] Synthesis | ATP + FADH2 + 2 Fe2+ + H2O + SufBCD scaffold complex + 2 SufSE with bound sulfur → ADP + FAD + 7 H+ + Phosphate + SufBCD with bound [2Fe-2S] cluster + 2 SufSE sulfur acceptor complex + fwd efficiency S2FE2SS_enzyme | cytosol | - | sufS | -
SUF [2Fe-2S] Synthesis II | ATP + FADH2 + 2 Fe2+ + H2O + SufBCD with bound [2Fe-2S] cluster + 2 SufSE with bound sulfur → ADP + FAD + 7 H+ + Phosphate + SufBCD with two bound [2Fe-2S] clusters + 2 SufSE sulfur acceptor complex + fwd efficiency S2FE2SS2_enzyme | cytosol | - | sufS | -
SUF [4Fe-4S] Reduction | FADH2 + 2 H+ + SufBCD with two bound [2Fe-2S] clusters → FAD + SufBCD with bound [4Fe-4S] cluster | cytosol | - | - | -
SUF [4Fe-4S] Transfer | 4 H+ + SufBCD with bound [4Fe-4S] cluster → [4Fe-4S] iron-sulfur cluster + SufBCD scaffold complex + fwd efficiency S4FE4ST_enzyme | cytosol | - | sufA | -
Lipoate synthase | [4Fe-4S] iron-sulfur cluster + 2 S-Adenosyl-L-methionine + H+ + NAD+ + Octanoate (protein bound) → [2Fe-2S] iron-sulfur cluster + 2 5'-Deoxyadenosine + 2 Fe2+ + Lipoate (protein bound) + 2 L-Methionine + NADH + fwd efficiency LIPOS_enzyme | cytosol | - | lipA | -
ISC [2Fe-2S] Synthesis | FADH2 + 2 Fe2+ + 2 IscS with bound sulfur + IscU scaffold protein → FAD + 6 H+ + 2 IscS sulfur acceptor protein + IscU with bound [2Fe-2S] cluster + fwd efficiency I2FE2SS_enzyme | cytosol | - | iscS | -
ISC [2Fe-2S] Transfer | 4 H+ + IscU with bound [2Fe-2S] cluster → [2Fe-2S] iron-sulfur cluster + IscU scaffold protein + fwd efficiency I2FE2ST_enzyme | cytosol | - | iscA | -
ISC [2Fe-2S] regeneration | [2Fe-1S] desulfurated iron-sulfur cluster + IscS with bound sulfur + IscU scaffold protein → 4 H+ + IscS sulfur acceptor protein + IscU with bound [2Fe-2S] cluster + fwd efficiency I2FE2SR_enzyme | cytosol | - | iscS | -
ISC [2Fe-2S] Synthesis II | FADH2 + 2 Fe2+ + 2 IscS with bound sulfur + IscU with bound [2Fe-2S] cluster → FAD + 6 H+ + 2 IscS sulfur acceptor protein + IscU with two bound [2Fe-2S] clusters + fwd efficiency I2FE2SS2_enzyme | cytosol | - | iscS | -

Subsystem: Cofactor and Prosthetic Group Biosynthesis